A KEGG organism pathway
Organism: Lonchura striata (white-rumped munia) (Eukaryotes > Animals > Birds > Passeriformes) (part 1 of 3)
Projected from a reference pathway through KEGG orthologs, so not all of it need apply to this organism.

Reaction sequence 1:
Step 1: Glycine <=> 5-Aminolevulinate. Succinyl-CoA + Glycine <=> 5-Aminolevulinate + CoA + CO2 (R00830, EC 2.3.1.37). Catalysed by 5-aminolevulinate synthase: ALAS1 (110472195), 110483987.
Step 2: 5-Aminolevulinate <=> Porphobilinogen. 2 5-Aminolevulinate <=> Porphobilinogen + 2 H2O (R00036, EC 4.2.1.24). Catalysed by porphobilinogen synthase: ALAD (110472224).
Step 3: Porphobilinogen <=> Hydroxymethylbilane. 4 Porphobilinogen + H2O <=> Hydroxymethylbilane + 4 Ammonia (R00084, EC 2.5.1.61). Catalysed by hydroxymethylbilane synthase: HMBS (110470438).
Step 4: Hydroxymethylbilane <=> Uroporphyrinogen III. Hydroxymethylbilane <=> Uroporphyrinogen III + H2O (R03165, EC 4.2.1.75). Catalysed by uroporphyrinogen-III synthase: UROS (110468421).
Step 5: Uroporphyrinogen III <=> Coproporphyrinogen III. Uroporphyrinogen III <=> Coproporphyrinogen III + 4 CO2 (R03197, EC 4.1.1.37). Catalysed by uroporphyrinogen decarboxylase: UROD (110469596).
Step 6: Coproporphyrinogen III <=> Protoporphyrinogen IX. Coproporphyrinogen III + Oxygen <=> Protoporphyrinogen IX + 2 CO2 + 2 H2O (R03220, EC 1.3.3.3). Catalysed by coproporphyrinogen III oxidase: CPOX (110480714).
Step 7: Protoporphyrinogen IX <=> Protoporphyrin. Protoporphyrinogen IX + 3 Oxygen <=> Protoporphyrin + 3 Hydrogen peroxide (R03222, EC 1.3.3.4). Catalysed by protoporphyrinogen/coproporphyrinogen III oxidase: PPOX (110479062).
Step 8: Protoporphyrin <=> Heme. Protoporphyrin + Fe2+ <=> Heme + 2 H+ (R00310, EC 4.98.1.1). Catalysed by protoporphyrin/coproporphyrin ferrochelatase: FECH (110478600).

Reaction sequence 2:
Step 1: Acetyl-CoA <=> Acetoacetyl-CoA. 2 Acetyl-CoA <=> CoA + Acetoacetyl-CoA (R00238, EC 2.3.1.16, 2.3.1.9). Catalysed by acetyl-CoA C-acetyltransferase: ACAT1 (110470033), ACAT2 (110476043); acetyl-CoA acyltransferase 2: ACAA2 (110478717); acetyl-CoA acyltransferase: HADHB (110478449); acetyl-CoA acyltransferase 1: ACAA1 (110484539).
Step 2: Acetoacetyl-CoA + Acetyl-CoA <=> (S)-3-Hydroxy-3-methylglutaryl-CoA. (S)-3-Hydroxy-3-methylglutaryl-CoA + CoA <=> Acetyl-CoA + H2O + Acetoacetyl-CoA (R01978, EC 2.3.3.10). Catalysed by hydroxymethylglutaryl-CoA synthase: HMGCS2 (110478935), HMGCS1 (110483769).
Step 3: (S)-3-Hydroxy-3-methylglutaryl-CoA <=> (R)-Mevalonate. (R)-Mevalonate + CoA + 2 NADP+ <=> (S)-3-Hydroxy-3-methylglutaryl-CoA + 2 NADPH + 2 H+ (R02082, EC 1.1.1.34). Catalysed by hydroxymethylglutaryl-CoA reductase (NADPH): HMGCR (110471283).
Step 4: (R)-Mevalonate <=> (R)-5-Phosphomevalonate. ATP + (R)-Mevalonate <=> ADP + (R)-5-Phosphomevalonate (R02245, EC 2.7.1.36). Catalysed by mevalonate kinase: MVK (110478196).
Step 5: (R)-5-Phosphomevalonate <=> (R)-5-Diphosphomevalonate. ATP + (R)-5-Phosphomevalonate <=> ADP + (R)-5-Diphosphomevalonate (R03245, EC 2.7.4.2). Catalysed by phosphomevalonate kinase: PMVK (110471588).
Step 6: (R)-5-Diphosphomevalonate <=> Isopentenyl diphosphate. ATP + (R)-5-Diphosphomevalonate <=> ADP + Orthophosphate + Isopentenyl diphosphate + CO2 (R01121, EC 4.1.1.33). Catalysed by diphosphomevalonate decarboxylase: MVD (110468831).
Step 7: Isopentenyl diphosphate <=> Dimethylallyl diphosphate (R01123, EC 5.3.3.2). Catalysed by isopentenyl-diphosphate Delta-isomerase: IDI1 (110469755).

Reaction sequence 3:
Step 1: Dimethylallyl diphosphate + Isopentenyl diphosphate <=> Geranyl diphosphate. Dimethylallyl diphosphate + Isopentenyl diphosphate <=> Diphosphate + Geranyl diphosphate (R01658, EC 2.5.1.1). Catalysed by farnesyl diphosphate synthase: FDPS (110471484); geranylgeranyl diphosphate synthase, type III: GGPS1 (110468869).
Step 2: Geranyl diphosphate + Isopentenyl diphosphate <=> trans,trans-Farnesyl diphosphate. Geranyl diphosphate + Isopentenyl diphosphate <=> Diphosphate + trans,trans-Farnesyl diphosphate (R02003, EC 2.5.1.10). Catalysed by farnesyl diphosphate synthase: FDPS; geranylgeranyl diphosphate synthase, type III: GGPS1.
Step 3: trans,trans-Farnesyl diphosphate + Isopentenyl diphosphate <=> Geranylgeranyl diphosphate. trans,trans-Farnesyl diphosphate + Isopentenyl diphosphate <=> Diphosphate + Geranylgeranyl diphosphate (R02061, EC 2.5.1.29). Catalysed by geranylgeranyl diphosphate synthase, type III: GGPS1.

Reaction sequence 4 (genes listed for only part of it):
Step 1: trans,trans-Farnesyl diphosphate <=> Presqualene diphosphate. 2 trans,trans-Farnesyl diphosphate <=> Diphosphate + Presqualene diphosphate (R00702, EC 2.5.1.21). Catalysed by farnesyl-diphosphate farnesyltransferase: FDFT1 (110481436).
Step 2: Presqualene diphosphate <=> Squalene. Presqualene diphosphate + NADPH + H+ <=> Diphosphate + Squalene + NADP+ (R02872, EC 2.5.1.21). Catalysed by farnesyl-diphosphate farnesyltransferase: FDFT1.
Step 3: Squalene <=> (S)-2,3-Epoxysqualene. Squalene + Oxygen + [Reduced NADPH---hemoprotein reductase] <=> (S)-2,3-Epoxysqualene + [Oxidized NADPH---hemoprotein reductase] + H2O (R02874, EC 1.14.14.17). Catalysed by squalene monooxygenase: SQLE (110476988).
Step 4: (S)-2,3-Epoxysqualene <=> Lanosterol (R03199, EC 5.4.99.7). Catalysed by lanosterol synthase: LSS (110471683).
Step 5: Lanosterol <=> 4,4-Dimethyl-5alpha-cholesta-8,14,24-trien-3beta-ol. Lanosterol + 3 [Reduced NADPH---hemoprotein reductase] + 3 Oxygen <=> 4,4-Dimethyl-5alpha-cholesta-8,14,24-trien-3beta-ol + Formate + 3 [Oxidized NADPH---hemoprotein reductase] + 4 H2O (R05640, EC 1.14.14.154). Catalysed by sterol 14alpha-demethylase: CYP51A1 (110482429).
Step 6: 4,4-Dimethyl-5alpha-cholesta-8,14,24-trien-3beta-ol <=> 14-Demethyllanosterol. 14-Demethyllanosterol + NADP+ <=> 4,4-Dimethyl-5alpha-cholesta-8,14,24-trien-3beta-ol + NADPH + H+ (R05639, EC 1.3.1.70). Catalysed by Delta14-sterol reductase: 116184685; Delta14-sterol reductase (lamin-B receptor): LBR (110477501).
Step 7: 14-Demethyllanosterol <=> 4alpha-Methylzymosterol-4-carboxylate. 14-Demethyllanosterol + 6 Ferrocytochrome b5 + 3 Oxygen + 6 H+ <=> 4alpha-Methylzymosterol-4-carboxylate + 6 Ferricytochrome b5 + 4 H2O (R07509, EC 1.14.18.9). Catalysed by methylsterol monooxygenase: MSMO1 (110481549).
Step 8: 4alpha-Methylzymosterol-4-carboxylate <=> 3-Keto-4-methylzymosterol. 4alpha-Methylzymosterol-4-carboxylate + NADP+ <=> 3-Keto-4-methylzymosterol + NADPH + H+ + CO2 (R07494, EC 1.1.1.170). Catalysed by sterol-4alpha-carboxylate 3-dehydrogenase (decarboxylating): NSDHL (110477979).
Step 9: 3-Keto-4-methylzymosterol <=> 4alpha-Methylzymosterol. 3-Keto-4-methylzymosterol + NADPH + H+ <=> 4alpha-Methylzymosterol + NADP+ (R07495, EC 1.1.1.270). Catalysed by 17beta-estradiol 17-dehydrogenase / 3beta-hydroxysteroid 3-dehydrogenase: HSD17B7 (110478897).
Step 10: 4alpha-Methylzymosterol <=> 4alpha-Carboxy-5alpha-cholesta-8,24-dien-3beta-ol. 4alpha-Methylzymosterol + 6 Ferrocytochrome b5 + 3 Oxygen + 6 H+ <=> 4alpha-Carboxy-5alpha-cholesta-8,24-dien-3beta-ol + 6 Ferricytochrome b5 + 4 H2O (R12403, EC 1.14.18.9). Catalysed by methylsterol monooxygenase: MSMO1.
Step 11: 4alpha-Carboxy-5alpha-cholesta-8,24-dien-3beta-ol <=> Zymosterone. 4alpha-Carboxy-5alpha-cholesta-8,24-dien-3beta-ol + NADP+ <=> Zymosterone + NADPH + H+ + CO2 (R12404, EC 1.1.1.170). Catalysed by sterol-4alpha-carboxylate 3-dehydrogenase (decarboxylating): NSDHL.
Step 12: Zymosterone <=> Zymosterol. Zymosterone + NADPH + H+ <=> Zymosterol + NADP+ (R12405, EC 1.1.1.270). Catalysed by 17beta-estradiol 17-dehydrogenase / 3beta-hydroxysteroid 3-dehydrogenase: HSD17B7.
Step 13: Zymosterol <=> Fecosterol. Reaction R04427. No gene is listed for this step.
Step 14: Fecosterol => Episterol. Reaction R07497. No gene is listed for this step.
Step 15: Episterol <=> 5-Dehydroepisterol. Episterol + 2 Ferrocytochrome b5 + Oxygen + 2 H+ <=> 5-Dehydroepisterol + 2 Ferricytochrome b5 + 2 H2O (R07491, EC 1.14.19.20). Catalysed by Delta7-sterol 5-desaturase: SC5D (110477544).
Step 16: 5-Dehydroepisterol <=> Ergosta-5,7,22,24(28)-tetraen-3beta-ol. Reaction R07506. No gene is listed for this step.
Step 17: Ergosta-5,7,22,24(28)-tetraen-3beta-ol <=> Ergosterol. Reaction R05641. No gene is listed for this step.
Step 18: Ergosterol => Vitamin D2. Ergosterol + hn <=> Vitamin D2 (R03677). Non-enzymatic.

Reaction sequence 5 (genes listed for only part of it):
Step 1: D-Ribulose 1,5-bisphosphate <=> 2-Phosphoglycolate + 3-Phospho-D-glycerate. Reaction R03140. No gene is listed for this step.
Step 2: 2-Phosphoglycolate <=> Glycolate. 2-Phosphoglycolate + H2O <=> Glycolate + Orthophosphate (R01334, EC 3.1.3.18). Catalysed by phosphoglycolate phosphatase: PGP (110482112).
Step 3: Glycolate + Oxygen <=> Glyoxylate + Hydrogen peroxide (R00475, EC 1.1.3.15). Catalysed by (S)-2-hydroxy-acid oxidase: HAO1 (110475849), HAO2 (110480730).
Step 4: Hydrogen peroxide <=> Oxygen. 2 Hydrogen peroxide <=> Oxygen + 2 H2O (R00009, EC 1.11.1.6). Catalysed by catalase: CAT (110484924).
Step 5: From the product of step 3: Glyoxylate + L-Glutamate <=> 2-Oxoglutarate + Glycine. Glycine + 2-Oxoglutarate <=> Glyoxylate + L-Glutamate (R00372, EC 2.6.1.44). Catalysed by alanine-glyoxylate transaminase / (R)-3-amino-2-methylpropionate-pyruvate transaminase: AGXT2 (110482591); alanine-glyoxylate transaminase / serine-glyoxylate transaminase / serine-pyruvate transaminase: AGXT (110479650).
Alternative to step 5: Glyoxylate => Glycine. L-Alanine + Glyoxylate <=> Pyruvate + Glycine (R00369, EC 2.6.1.44). Catalysed by alanine-glyoxylate transaminase / (R)-3-amino-2-methylpropionate-pyruvate transaminase: AGXT2; alanine-glyoxylate transaminase / serine-glyoxylate transaminase / serine-pyruvate transaminase: AGXT.
Step 6: Glycine <=> L-Serine. 5,10-Methylenetetrahydrofolate + Glycine + H2O <=> Tetrahydrofolate + L-Serine (R00945, EC 2.1.2.1). Catalysed by glycine hydroxymethyltransferase: SHMT2 (110477069), SHMT1 (110481486).
Step 7: L-Serine + Glyoxylate <=> Hydroxypyruvate + Glycine (R00588, EC 2.6.1.45). Catalysed by alanine-glyoxylate transaminase / serine-glyoxylate transaminase / serine-pyruvate transaminase: AGXT.
Step 8: Hydroxypyruvate <=> D-Glycerate. D-Glycerate + NAD+ <=> Hydroxypyruvate + NADH + H+ (R01388, EC 1.1.1.81). Catalysed by glyoxylate/hydroxypyruvate reductase: GRHPR (110482528). Alternatively: D-Glycerate + NADP+ <=> Hydroxypyruvate + NADPH + H+ (R01392, EC 1.1.1.79, 1.1.1.81). Catalysed by glyoxylate/hydroxypyruvate reductase: GRHPR.
Step 9: D-Glycerate <=> 3-Phospho-D-glycerate. Reaction R01514. No gene is listed for this step.
Step 10: From the product of step 7: Glycine <=> Ammonia. Glycine + Tetrahydrofolate + NAD+ <=> 5,10-Methylenetetrahydrofolate + Ammonia + CO2 + NADH + H+ (R01221, EC 1.4.1.27). Catalysed by glycine cleavage system P protein (glycine dehydrogenase): GLDC (110471242); dihydrolipoyl dehydrogenase: DLD (110475187); glycine cleavage system T protein (aminomethyltransferase): AMT (110469958); glycine cleavage system H protein: GCSH (110476346).

Reaction sequence 6 (genes listed for only part of it):
Step 1: Ammonia <=> L-Glutamine. ATP + L-Glutamate + Ammonia <=> ADP + Orthophosphate + L-Glutamine (R00253, EC 6.3.1.2). Catalysed by glutamine synthetase: 110476953, GLUL (110479016).
Step 2: L-Glutamine <=> Carbamoyl phosphate. 2 ATP + L-Glutamine + HCO3- + H2O <=> 2 ADP + Orthophosphate + L-Glutamate + Carbamoyl phosphate (R00575, EC 6.3.5.5). Catalysed by carbamoyl-phosphate synthase / aspartate carbamoyltransferase / dihydroorotase: CAD (110478515).
Step 3: Carbamoyl phosphate <=> L-Citrulline. Carbamoyl phosphate + L-Ornithine <=> Orthophosphate + L-Citrulline (R01398, EC 2.1.3.3). Catalysed by ornithine carbamoyltransferase: OTC (110483257).
Step 4: L-Citrulline <=> N-(L-Arginino)succinate. ATP + L-Citrulline + L-Aspartate <=> AMP + Diphosphate + N-(L-Arginino)succinate (R01954, EC 6.3.4.5). Catalysed by argininosuccinate synthase: ASS1 (110482289).
Step 5: N-(L-Arginino)succinate <=> L-Arginine. N-(L-Arginino)succinate <=> Fumarate + L-Arginine (R01086, EC 4.3.2.1). Catalysed by argininosuccinate lyase: ASL (110482095).
Step 6: L-Arginine <=> CO2 + Ammonia. Reaction R13308. No gene is listed for this step.

Reaction sequence 7 (genes listed for only part of it):
Step 1: Acetyl-CoA + Oxaloacetate <=> Citrate. Citrate + CoA <=> Acetyl-CoA + H2O + Oxaloacetate (R00351, EC 2.3.3.1). Catalysed by citrate synthase: CS (110477056).
Step 2: Citrate <=> cis-Aconitate. Citrate <=> cis-Aconitate + H2O (R01325, EC 4.2.1.3). Catalysed by aconitate hydratase: ACO1 (110474056), ACO2 (110483152).
Step 3: cis-Aconitate <=> Isocitrate. Isocitrate <=> cis-Aconitate + H2O (R01900, EC 4.2.1.3). Catalysed by aconitate hydratase: ACO1, ACO2.
Step 4: Isocitrate <=> Glyoxylate. Reaction R00479. No gene is listed for this step.
Step 5: Acetyl-CoA + Glyoxylate => (S)-Malate. Reaction R00472 or R00473 then R10612. No gene is listed for this step.
Step 6: (S)-Malate <=> Oxaloacetate. (S)-Malate + NAD+ <=> Oxaloacetate + NADH + H+ (R00342, EC 1.1.1.37). Catalysed by malate dehydrogenase: MDH1 (110484874); malate dehydrogenase: MDH2 (110482062).

Further reactions:
Obtusifoliol <=> 4alpha-Methyl-5alpha-ergosta-8,14,24(28)-trien-3beta-ol. Obtusifoliol + 3 [Reduced NADPH---hemoprotein reductase] + 3 Oxygen <=> 4alpha-Methyl-5alpha-ergosta-8,14,24(28)-trien-3beta-ol + Formate + 3 [Oxidized NADPH---hemoprotein reductase] + 4 H2O (R05731, EC 1.14.14.154). Catalysed by sterol 14alpha-demethylase: CYP51A1.
4alpha-Methyl-5alpha-ergosta-8,14,24(28)-trien-3beta-ol <=> 4alpha-Methylfecosterol. 4alpha-Methyl-5alpha-ergosta-8,14,24(28)-trien-3beta-ol + NADPH + H+ <=> 4alpha-Methylfecosterol + NADP+ (R07483, EC 1.3.1.70). Catalysed by Delta14-sterol reductase: 116184685.
Delta7-Avenasterol <=> 5-Dehydroavenasterol. Delta7-Avenasterol + 2 Ferrocytochrome b5 + Oxygen + 2 H+ <=> 5-Dehydroavenasterol + 2 Ferricytochrome b5 + 2 H2O (R07486, EC 1.14.19.20). Catalysed by Delta7-sterol 5-desaturase: SC5D.
5-Dehydroavenasterol <=> Isofucosterol (R07487, EC 1.3.1.21). Catalysed by 7-dehydrocholesterol reductase: DHCR7 (110469627).
Isofucosterol <=> beta-Sitosterol. Isofucosterol + NADPH + H+ <=> beta-Sitosterol + NADP+ (R07488, EC 1.3.1.-). Catalysed by Delta24-sterol reductase: DHCR24 (110476800).
5-Dehydroepisterol <=> 24-Methylenecholesterol (R07492, EC 1.3.1.21). Catalysed by 7-dehydrocholesterol reductase: DHCR7.
24-Methylenecholesterol <=> Campesterol. 24-Methylenecholesterol + NADPH + H+ <=> Campesterol + NADP+ (R07493, EC 1.3.1.-). Catalysed by Delta24-sterol reductase: DHCR24.
OPC8-CoA <=> trans-2-Enoyl-OPC8-CoA. OPC8-CoA + FAD <=> trans-2-Enoyl-OPC8-CoA + FADH2 (R07888, EC 1.3.3.6). Catalysed by acyl-CoA oxidase: ACOX1 (110476585), ACOX3 (110481907).
3-Oxo-OPC8-CoA <=> OPC6-CoA. OPC6-CoA + Acetyl-CoA <=> CoA + 3-Oxo-OPC8-CoA (R07891, EC 2.3.1.16). Catalysed by acetyl-CoA acyltransferase 1: ACAA1.
OPC6-CoA <=> trans-2-Enoyl-OPC6-CoA. OPC6-CoA + FAD <=> trans-2-Enoyl-OPC6-CoA + FADH2 (R07892, EC 1.3.3.6). Catalysed by acyl-CoA oxidase: ACOX1, ACOX3.
3-Oxo-OPC6-CoA <=> OPC4-CoA. OPC4-CoA + Acetyl-CoA <=> CoA + 3-Oxo-OPC6-CoA (R07895, EC 2.3.1.16). Catalysed by acetyl-CoA acyltransferase 1: ACAA1.
OPC4-CoA <=> trans-2-Enoyl-OPC4-CoA. OPC4-CoA + FAD <=> trans-2-Enoyl-OPC4-CoA + FADH2 (R07896, EC 1.3.3.6). Catalysed by acyl-CoA oxidase: ACOX1, ACOX3.
3-Oxo-OPC4-CoA <=> (+)-7-Isojasmonic acid CoA. (+)-7-Isojasmonic acid CoA + Acetyl-CoA <=> CoA + 3-Oxo-OPC4-CoA (R07899, EC 2.3.1.16). Catalysed by acetyl-CoA acyltransferase 1: ACAA1.
3-Methyl-2-oxobutanoic acid <=> L-Valine. L-Valine + 2-Oxoglutarate <=> 3-Methyl-2-oxobutanoic acid + L-Glutamate (R01214, EC 2.6.1.42). Catalysed by branched-chain amino acid aminotransferase: BCAT1 (110482640).
(S)-3-Methyl-2-oxopentanoic acid <=> L-Isoleucine. L-Isoleucine + 2-Oxoglutarate <=> (S)-3-Methyl-2-oxopentanoic acid + L-Glutamate (R02199, EC 2.6.1.42). Catalysed by branched-chain amino acid aminotransferase: BCAT1.
L-Glutamate <=> L-Glutamyl-tRNA(Glu). tRNA(Glu) + L-Glutamate + ATP <=> L-Glutamyl-tRNA(Glu) + Diphosphate + AMP (R05578, EC 6.1.1.17). Catalysed by glutamyl-tRNA synthetase: EARS2 (110479541); bifunctional glutamyl/prolyl-tRNA synthetase: EPRS1 (110479482).
alpha-D-Sedoheptulopyranose 7-phosphate <=> 2-epi-5-epi-Valiolone. alpha-D-Sedoheptulopyranose 7-phosphate <=> 2-epi-5-epi-Valiolone + Orthophosphate (R10937, EC 4.2.3.152). Catalysed by 2-epi-5-epi-valiolone synthase: 110482179.
Riboflavin <=> FMN. ATP + Riboflavin <=> ADP + FMN (R00549, EC 2.7.1.26). Catalysed by riboflavin kinase: RFK (110470693).
FMN <=> FAD. ATP + FMN <=> Diphosphate + FAD (R00161, EC 2.7.7.2). Catalysed by FAD synthetase: FLAD1 (110471529).
4-Hydroxybenzoate + all-trans-Polyprenyl diphosphate <=> 4-Hydroxy-3-polyprenylbenzoate. all-trans-Polyprenyl diphosphate + 4-Hydroxybenzoate <=> 4-Hydroxy-3-polyprenylbenzoate + Diphosphate (R05000, EC 2.5.1.39). Catalysed by 4-hydroxybenzoate polyprenyltransferase: COQ2 (110468515).
2-Methoxy-6-all-trans-polyprenyl-1,4-benzoquinol <=> 5-Methoxy-2-methyl-3-(all-trans-polyprenyl)benzene-1,4-diol. S-Adenosyl-L-methionine + 2-Methoxy-6-all-trans-polyprenyl-1,4-benzoquinol <=> S-Adenosyl-L-homocysteine + 5-Methoxy-2-methyl-3-(all-trans-polyprenyl)benzene-1,4-diol (R09737, EC 2.1.1.201). Catalysed by 2-methoxy-6-polyprenyl-1,4-benzoquinol methylase: COQ5 (110481393).
5-Methoxy-2-methyl-3-(all-trans-polyprenyl)benzene-1,4-diol <=> 3-Demethylubiquinol. 5-Methoxy-2-methyl-3-(all-trans-polyprenyl)benzene-1,4-diol + Reduced acceptor + Oxygen <=> 3-Demethylubiquinol + Acceptor + H2O (R12067, EC 1.14.99.60). Catalysed by 3-demethoxyubiquinol 3-hydroxylase: COQ7 (110475592).
D-Fructose 6-phosphate <=> D-Mannose 6-phosphate. D-Mannose 6-phosphate <=> D-Fructose 6-phosphate (R00772, EC 5.3.1.8). Catalysed by mannose-6-phosphate isomerase: MPI (110479749).
D-Mannose 6-phosphate <=> D-Mannose 1-phosphate (R01818, EC 5.4.2.8). Catalysed by phosphomannomutase: PMM2 (110475645), PMM1 (110483114).
D-Mannose 1-phosphate <=> GDP-mannose. GTP + D-Mannose 1-phosphate <=> Diphosphate + GDP-mannose (R00885, EC 2.7.7.13). Catalysed by mannose-1-phosphate guanylyltransferase: GMPPA (110468410), GMPPB (110469936).
L-Methionine <=> S-Adenosyl-L-methionine. Orthophosphate + Diphosphate + S-Adenosyl-L-methionine <=> ATP + L-Methionine + H2O (R00177, EC 2.5.1.6). Catalysed by S-adenosylmethionine synthetase: MAT1A (110468608), MAT2A (110478288), MAT2B (110481042).
L-Tryptophan <=> Tryptamine. L-Tryptophan <=> Tryptamine + CO2 (R00685, EC 4.1.1.105, 4.1.1.28). Catalysed by aromatic-L-amino-acid/L-tryptophan decarboxylase: DDC (110479536).
Amylose <=> Starch (R02110, EC 2.4.1.18). Catalysed by 1,4-alpha-glucan branching enzyme: GBE1 (110476333).
L-Aspartate <=> beta-Alanine. L-Aspartate <=> beta-Alanine + CO2 (R00489, EC 4.1.1.11, 4.1.1.15). Catalysed by glutamate decarboxylase: GAD2 (110471986), GAD1 (110472781); sulfinoalanine decarboxylase / aspartate 1-decarboxylase: GADL1 (110468202), CSAD (110477819).
dTDP-glucose <=> dTDP-4-oxo-6-deoxy-D-glucose. dTDP-glucose <=> dTDP-4-oxo-6-deoxy-D-glucose + H2O (R06513, EC 4.2.1.46). Catalysed by dTDP-glucose 4,6-dehydratase: TGDS (110470580).
Phenylpyruvate <=> L-Phenylalanine. L-Phenylalanine + 2-Oxoglutarate <=> Phenylpyruvate + L-Glutamate (R00694, EC 2.6.1.1, 2.6.1.5). Catalysed by tyrosine aminotransferase: TAT (110468752); aspartate aminotransferase, cytoplasmic: GOT1 (110473684); aspartate aminotransferase, mitochondrial: GOT2 (110476281).
24-Methylenecholesterol <=> 24-epi-Campesterol. 24-Methylenecholesterol + NADPH + H+ <=> 24-epi-Campesterol + NADP+ (R11096, EC 1.3.1.-). Catalysed by Delta24-sterol reductase: DHCR24.
trans,trans-Farnesyl diphosphate <=> ditrans,polycis-Polyprenyl diphosphate. trans,trans-Farnesyl diphosphate + n Isopentenyl diphosphate <=> ditrans,polycis-Polyprenyl diphosphate + n Diphosphate (R05556, EC 2.5.1.87). Catalysed by ditrans,polycis-polyprenyl diphosphate synthase: DHDDS (110472863); dehydrodolichyl diphosphate syntase complex subunit NUS1: NUS1 (110476139).
trans,trans-Farnesyl diphosphate <=> all-trans-Decaprenyl diphosphate. trans,trans-Farnesyl diphosphate + 7 Isopentenyl diphosphate <=> all-trans-Decaprenyl diphosphate + 7 Diphosphate (R09249, EC 2.5.1.91). Catalysed by decaprenyl-diphosphate synthase subunit 1: PDSS1 (110471984), 110477310; decaprenyl-diphosphate synthase subunit 2: PDSS2 (110483714).
trans,trans-Farnesyl diphosphate <=> S-Farnesyl protein. trans,trans-Farnesyl diphosphate + Protein-cysteine <=> S-Farnesyl protein + Diphosphate (R09844, EC 2.5.1.58). Catalysed by protein farnesyltransferase subunit beta: FNTB (110485005); protein farnesyltransferase/geranylgeranyltransferase type-1 subunit alpha: FNTA (110472793).
S-Farnesyl protein <=> Protein C-terminal S-farnesyl-L-cysteine. S-Farnesyl protein + H2O <=> Protein C-terminal S-farnesyl-L-cysteine + Peptide (R09845, EC 3.4.24.84). Catalysed by STE24 endopeptidase: ZMPSTE24 (110484296); intramembrane prenyl-peptidase: RCE1 (110478831).
Protein C-terminal S-farnesyl-L-cysteine <=> Protein C-terminal S-farnesyl-L-cysteine methyl ester. S-Adenosyl-L-methionine + Protein C-terminal S-farnesyl-L-cysteine <=> S-Adenosyl-L-homocysteine + Protein C-terminal S-farnesyl-L-cysteine methyl ester (R04496, EC 2.1.1.100). Catalysed by protein-S-isoprenylcysteine O-methyltransferase: ICMT (110472535).
Farnesylcysteine <=> 2-trans,6-trans-Farnesal. Farnesylcysteine + Oxygen + H2O <=> 2-trans,6-trans-Farnesal + L-Cysteine + Hydrogen peroxide (R09562, EC 1.8.3.5, 1.8.3.6). Catalysed by prenylcysteine oxidase / farnesylcysteine lyase: PCYOX1L (110471469), PCYOX1 (110478629).
Lanosterol <=> 4,4-Dimethyl-5alpha-cholesta-8,14,24-trien-3beta-ol. Lanosterol + 6 Reduced ferredoxin + 6 H+ + 3 Oxygen <=> 4,4-Dimethyl-5alpha-cholesta-8,14,24-trien-3beta-ol + Formate + 6 Oxidized ferredoxin + 4 H2O (R12323, EC 1.14.15.36). Catalysed by sterol 14alpha-demethylase: CYP51A1.
Zymosterol <=> 5alpha-Cholest-8-en-3beta-ol. Zymosterol + NADPH + H+ <=> 5alpha-Cholest-8-en-3beta-ol + NADP+ (R07498, EC 1.3.1.72). Catalysed by Delta24-sterol reductase: DHCR24.
Acyl-carrier protein + Malonyl-CoA <=> Malonyl-[acyl-carrier protein]. Malonyl-CoA + Acyl-carrier protein <=> CoA + Malonyl-[acyl-carrier protein] (R01626, EC 2.3.1.39). Catalysed by [acyl-carrier-protein] S-malonyltransferase: MCAT (110473192).
Acetyl-CoA + Oxaloacetate <=> Citrate. ATP + Citrate + CoA <=> ADP + Orthophosphate + Acetyl-CoA + Oxaloacetate (R00352, EC 2.3.3.8). Catalysed by ATP citrate (pro-S)-lyase: ACLY (110471854).
Acetyl-CoA <=> Malonyl-CoA. ATP + Acetyl-CoA + HCO3- <=> ADP + Orthophosphate + Malonyl-CoA (R00742, EC 6.4.1.2). Catalysed by acetyl-CoA carboxylase / biotin carboxylase 2: ACACB (110478192); acetyl-CoA carboxylase / biotin carboxylase 1: ACACA (110471938).
Acetaldehyde <=> Acetate. Acetaldehyde + NAD+ + H2O <=> Acetate + NADH + H+ (R00710, EC 1.2.1.3). Catalysed by aldehyde dehydrogenase (NAD+): ALDH2 (110478171), ALDH16A1 (110481431); aldehyde dehydrogenase family 9 member A1: ALDH9A1 (110478928); aldehyde dehydrogenase family 7 member A1: ALDH7A1 (110467766).
Acetate <=> Acetyl-CoA. ATP + Acetate + CoA <=> AMP + Diphosphate + Acetyl-CoA (R00235, EC 6.2.1.1). Catalysed by acetyl-CoA synthetase: ACSS1 (110472830), ACSS2 (110479196).
Propanoyl-CoA + Acetyl-CoA <=> 2-Methylacetoacetyl-CoA. Propanoyl-CoA + Acetyl-CoA <=> CoA + 2-Methylacetoacetyl-CoA (R00927, EC 2.3.1.16). Catalysed by acetyl-CoA acyltransferase 2: ACAA2; acetyl-CoA acyltransferase: HADHB; acetyl-CoA acyltransferase 1: ACAA1.
cis-beta-D-Glucosyl-2-hydroxycinnamate <=> cis-2-Hydroxycinnamate. cis-beta-D-Glucosyl-2-hydroxycinnamate + H2O <=> cis-2-Hydroxycinnamate + D-Glucose (R04998, EC 3.2.1.21). Catalysed by beta-glucosidase: 110484254.
Acetaldehyde <=> Acetate. Acetaldehyde + NADP+ + H2O <=> Acetate + NADPH + H+ (R00711, EC 1.2.1.5). Catalysed by aldehyde dehydrogenase (NAD(P)+): 110485004.
Very-long-chain acyl-CoA + Malonyl-CoA <=> Very-long-chain 3-oxoacyl-CoA. Very-long-chain acyl-CoA + Malonyl-CoA <=> Very-long-chain 3-oxoacyl-CoA + CO2 + CoA (R10825, EC 2.3.1.199). Catalysed by elongation of very long chain fatty acids protein 6: ELOVL6 (110467993); elongation of very long chain fatty acids protein 2: ELOVL2 (110473728); elongation of very long chain fatty acids protein 5: ELOVL5 (110482203); elongation of very long chain fatty acids protein 1: ELOVL1 (110469261); elongation of very long chain fatty acids protein 4: 110475714, ELOVL4 (110476538); elongation of very long chain fatty acids protein 7: ELOVL7 (110472621).
Malonyl-CoA <=> Dodecanoyl-[acyl-carrier protein]. Malonyl-CoA + Acetyl-CoA <=> Dodecanoyl-[acyl-carrier protein] (R11671). Catalysed by [acyl-carrier-protein] S-malonyltransferase: MCAT.
4-Hydroxybenzoate + all-trans-Nonaprenyl diphosphate <=> 3-Nonaprenyl-4-hydroxybenzoate. all-trans-Nonaprenyl diphosphate + 4-Hydroxybenzoate <=> Diphosphate + 3-Nonaprenyl-4-hydroxybenzoate (R07273, EC 2.5.1.39). Catalysed by 4-hydroxybenzoate polyprenyltransferase: COQ2.

Name of this pathway: Biosynthesis of secondary metabolites - Lonchura striata (white-rumped munia)
KEGG pathway lsr01110
Class: Pathway map
